Common Pathway For Synthesis of Aromatic Compounds (DAHP synthase to chorismate) in Chlamydia trachomatis
Subsystem of Chlamydia_trachomatis_D/UW-3/CX_SEED_model (yw595/SEED), a genome-scale metabolic model of Chlamydia trachomatis. It holds 7 reactions and 6 genes.
The model file names no subsystems; reactions are grouped by the subsystem or pathway that their identifiers have in BiGG, VMH, KEGG or MetaCyc, so a group may be only a fragment of its pathway.

1. Shikimate:NADP+ 5-oxidoreductase (rxn01740), EC 1.1.1.282
   NADP + Shikimate <=> NADPH + H+ + 3-Dehydroshikimate  (cytosol)
   Genes: peg.377

2. ATP:shikimate 3-phosphotransferase (rxn01739), EC 2.7.1.71
   ATP + Shikimate <=> ADP + 3-phosphoshikimate  (cytosol)
   Genes: peg.374

3. Phosphoenolpyruvate:3-phosphoshikimate (rxn02476), EC 2.5.1.19
   Phosphoenolpyruvate + 3-phosphoshikimate <=> Phosphate + H+ + 5-O--1-Carboxyvinyl-3-phosphoshikimate  (cytosol)
   Genes: peg.373

4. 5-O-(1-Carboxyvinyl)-3-phosphoshikimate phosphate-lyase (rxn01255), EC 4.2.3.5
   5-O--1-Carboxyvinyl-3-phosphoshikimate => Phosphate + H+ + Chorismate  (cytosol)
   Genes: peg.375

5. Phosphoenolpyruvate:D-erythrose-4-phosphate (rxn01332), EC 4.1.2.15
   H2O + Phosphoenolpyruvate + D-Erythrose4-phosphate => Phosphate + H+ + DAHP  (cytosol)
   Genes: peg.389

6. 2-Dehydro-3-deoxy-D-arabino-heptonate 7-phosphate phosphate-lyase (rxn02212), EC 4.2.3.4
   DAHP => Phosphate + H+ + 5-Dehydroquinate  (cytosol)
   Genes: peg.376

7. 3-Dehydroquinate hydro-lyase (rxn02213), EC 4.2.1.10
   5-Dehydroquinate => H2O + 3-Dehydroshikimate  (cytosol)
   Genes: peg.377

Genes: peg.377, peg.373, peg.376, peg.375, peg.374, peg.389